Glyoxalate and dicarboxylate metabolism in Saccharomyces cerevisiae
Subsystem of S. cerevisiae genome-scale model (bheavner/yeast_models), a genome-scale metabolic model of Saccharomyces cerevisiae. It holds 3 reactions.

1. Hydroxyacylglutathione hydrolase, mitochondrial, EC 3.1.2.6
   (R)-S-lactoylglutathione -> (R)-lactate + glutathione  (mitochondrion)

2. Lactoylglutathione lyase, EC 4.4.1.5
   glutathione + methylglyoxal <-> (R)-S-lactoylglutathione  (cytoplasm)

3. Hydroxyacylglutathione hydrolase, cytoplasmic isozyme, EC 3.1.2.6
   (R)-S-lactoylglutathione -> (R)-lactate + glutathione  (cytoplasm)